Biosynthesis of amino acids - Brachybacterium halotolerans subsp. kimchii
KEGG pathway bhh01230
Organism: Brachybacterium halotolerans subsp. kimchii (Prokaryotes > Bacteria > Actinomycetota > Brachybacterium)
Genes are placed on KEGG's reference pathway by orthology. The organism may not use every step.
Class: Pathway map

Valine/isoleucine biosynthesis, pyruvate => valine / 2-oxobutanoate => isoleucine (module M00019, complete in this genome)
1. Pyruvate => (S)-2-Acetolactate. (S)-2-Acetolactate + CO2 <=> 2 Pyruvate (R00226, EC 2.2.1.6). Catalysed by acetolactate synthase I/II/III large subunit: Bra3105_00980; acetolactate synthase I/III small subunit: ilvN (Bra3105_00985).
2. (S)-2-Acetolactate <=> 3-Hydroxy-3-methyl-2-oxobutanoic acid (R05071, EC 1.1.1.86). Catalysed by ketol-acid reductoisomerase: ilvC (Bra3105_00990).
3. 3-Hydroxy-3-methyl-2-oxobutanoic acid => (R)-2,3-Dihydroxy-3-methylbutanoate. (R)-2,3-Dihydroxy-3-methylbutanoate + NADP+ <=> 3-Hydroxy-3-methyl-2-oxobutanoic acid + NADPH + H+ (R04440, EC 1.1.1.86). Catalysed by ketol-acid reductoisomerase: ilvC.
- Alternative to steps 2-3: (S)-2-Acetolactate => (R)-2,3-Dihydroxy-3-methylbutanoate. (R)-2,3-Dihydroxy-3-methylbutanoate + NADP+ <=> (S)-2-Acetolactate + NADPH + H+ (R04439, EC 1.1.1.86). Catalysed by ketol-acid reductoisomerase: ilvC.
4. (R)-2,3-Dihydroxy-3-methylbutanoate => 3-Methyl-2-oxobutanoic acid. (R)-2,3-Dihydroxy-3-methylbutanoate <=> 3-Methyl-2-oxobutanoic acid + H2O (R04441, EC 4.2.1.9). Catalysed by dihydroxy-acid dehydratase: ilvD (Bra3105_00955), ilvD (Bra3105_06075).
5. 3-Methyl-2-oxobutanoic acid <=> L-Valine. L-Valine + 2-Oxoglutarate <=> 3-Methyl-2-oxobutanoic acid + L-Glutamate (R01214, EC 2.6.1.42). Catalysed by branched-chain amino acid aminotransferase: Bra3105_01005.
6. New starting compound: 2-Oxobutanoate => (S)-2-Aceto-2-hydroxybutanoate. Pyruvate + 2-Oxobutanoate <=> (S)-2-Aceto-2-hydroxybutanoate + CO2 (R08648, EC 2.2.1.6). Catalysed by acetolactate synthase I/II/III large subunit: Bra3105_00980; acetolactate synthase I/III small subunit: ilvN.
7. (S)-2-Aceto-2-hydroxybutanoate <=> (R)-3-Hydroxy-3-methyl-2-oxopentanoate (R05069, EC 1.1.1.86). Catalysed by ketol-acid reductoisomerase: ilvC.
8. (R)-3-Hydroxy-3-methyl-2-oxopentanoate => (R)-2,3-Dihydroxy-3-methylpentanoate. (R)-2,3-Dihydroxy-3-methylpentanoate + NADP+ <=> (R)-3-Hydroxy-3-methyl-2-oxopentanoate + NADPH + H+ (R05068, EC 1.1.1.86). Catalysed by ketol-acid reductoisomerase: ilvC.
9. (R)-2,3-Dihydroxy-3-methylpentanoate => (S)-3-Methyl-2-oxopentanoic acid. (R)-2,3-Dihydroxy-3-methylpentanoate <=> (S)-3-Methyl-2-oxopentanoic acid + H2O (R05070, EC 4.2.1.9). Catalysed by dihydroxy-acid dehydratase: ilvD.
10. (S)-3-Methyl-2-oxopentanoic acid <=> L-Isoleucine. L-Isoleucine + 2-Oxoglutarate <=> (S)-3-Methyl-2-oxopentanoic acid + L-Glutamate (R02199, EC 2.6.1.42). Catalysed by branched-chain amino acid aminotransferase: Bra3105_01005.

Lysine biosynthesis, succinyl-DAP pathway, aspartate => lysine (module M00016, complete in this genome)
1. L-Aspartate => 4-Phospho-L-aspartate. ATP + L-Aspartate <=> ADP + 4-Phospho-L-aspartate (R00480, EC 2.7.2.4). Catalysed by aspartate kinase: Bra3105_08500.
2. 4-Phospho-L-aspartate => L-Aspartate 4-semialdehyde. L-Aspartate 4-semialdehyde + Orthophosphate + NADP+ <=> 4-Phospho-L-aspartate + NADPH + H+ (R02291, EC 1.2.1.11). Catalysed by aspartate-semialdehyde dehydrogenase: Bra3105_08495.
3. L-Aspartate 4-semialdehyde => (2S,4S)-4-Hydroxy-2,3,4,5-tetrahydrodipicolinate. L-Aspartate 4-semialdehyde + Pyruvate <=> (2S,4S)-4-Hydroxy-2,3,4,5-tetrahydrodipicolinate + H2O (R10147, EC 4.3.3.7). Catalysed by 4-hydroxy-tetrahydrodipicolinate synthase: dapA (Bra3105_05090), Bra3105_16665.
4. (2S,4S)-4-Hydroxy-2,3,4,5-tetrahydrodipicolinate => 2,3,4,5-Tetrahydrodipicolinate. 2,3,4,5-Tetrahydrodipicolinate + NAD+ + H2O <=> (2S,4S)-4-Hydroxy-2,3,4,5-tetrahydrodipicolinate + NADH + H+ (R04198, EC 1.17.1.8). Catalysed by 4-hydroxy-tetrahydrodipicolinate reductase: dapB (Bra3105_05130). Alternatively: 2,3,4,5-Tetrahydrodipicolinate + NADP+ + H2O <=> (2S,4S)-4-Hydroxy-2,3,4,5-tetrahydrodipicolinate + NADPH + H+ (R04199, EC 1.17.1.8). Catalysed by 4-hydroxy-tetrahydrodipicolinate reductase: dapB.
5. 2,3,4,5-Tetrahydrodipicolinate => N-Succinyl-2-L-amino-6-oxoheptanedioate. Succinyl-CoA + 2,3,4,5-Tetrahydrodipicolinate + H2O <=> CoA + N-Succinyl-2-L-amino-6-oxoheptanedioate (R04365, EC 2.3.1.117). Catalysed by 2,3,4,5-tetrahydropyridine-2,6-dicarboxylate N-succinyltransferase: dapD (Bra3105_04720).
6. N-Succinyl-2-L-amino-6-oxoheptanedioate => N-Succinyl-LL-2,6-diaminoheptanedioate. N-Succinyl-LL-2,6-diaminoheptanedioate + 2-Oxoglutarate <=> N-Succinyl-2-L-amino-6-oxoheptanedioate + L-Glutamate (R04475, EC 2.6.1.17). Catalysed by acetylornithine/N-succinyldiaminopimelate aminotransferase: Bra3105_16915; N-succinyldiaminopimelate aminotransferase: Bra3105_12765.
7. N-Succinyl-LL-2,6-diaminoheptanedioate => LL-2,6-Diaminoheptanedioate. N-Succinyl-LL-2,6-diaminoheptanedioate + H2O <=> Succinate + LL-2,6-Diaminoheptanedioate (R02734, EC 3.5.1.18). Catalysed by succinyl-diaminopimelate desuccinylase: dapE (Bra3105_04695).
8. LL-2,6-Diaminoheptanedioate <=> meso-2,6-Diaminoheptanedioate (R02735, EC 5.1.1.7). Catalysed by diaminopimelate epimerase: dapF (Bra3105_05005).
9. meso-2,6-Diaminoheptanedioate => L-Lysine. meso-2,6-Diaminoheptanedioate <=> L-Lysine + CO2 (R00451, EC 4.1.1.20). Catalysed by diaminopimelate decarboxylase: lysA (Bra3105_00570).

Ornithine biosynthesis, glutamate => ornithine (module M00028, complete in this genome)
1. L-Glutamate => N-Acetyl-L-glutamate. Acetyl-CoA + L-Glutamate <=> CoA + N-Acetyl-L-glutamate (R00259, EC 2.3.1.1). Catalysed by amino-acid N-acetyltransferase: Bra3105_03925; glutamate N-acetyltransferase / amino-acid N-acetyltransferase: argJ (Bra3105_16905).
2. N-Acetyl-L-glutamate => N-Acetyl-L-glutamate 5-phosphate. ATP + N-Acetyl-L-glutamate <=> ADP + N-Acetyl-L-glutamate 5-phosphate (R02649, EC 2.7.2.8). Catalysed by acetylglutamate kinase: argB (Bra3105_16910).
3. N-Acetyl-L-glutamate 5-phosphate => N-Acetyl-L-glutamate 5-semialdehyde. N-Acetyl-L-glutamate 5-semialdehyde + Orthophosphate + NADP+ <=> N-Acetyl-L-glutamate 5-phosphate + NADPH + H+ (R03443, EC 1.2.1.38). Catalysed by N-acetyl-gamma-glutamyl-phosphate reductase: argC (Bra3105_16900).
4. N-Acetyl-L-glutamate 5-semialdehyde => N-Acetylornithine. N-Acetylornithine + 2-Oxoglutarate <=> N-Acetyl-L-glutamate 5-semialdehyde + L-Glutamate (R02283, EC 2.6.1.11). Catalysed by acetylornithine/N-succinyldiaminopimelate aminotransferase: Bra3105_16915.
5. N-Acetylornithine => L-Ornithine. N-Acetylornithine + H2O <=> Acetate + L-Ornithine (R00669, EC 3.5.1.16). Catalysed by acetylornithine deacetylase: Bra3105_10065. Alternatively: N-Acetylornithine + L-Glutamate <=> L-Ornithine + N-Acetyl-L-glutamate (R02282, EC 2.3.1.35). Catalysed by glutamate N-acetyltransferase / amino-acid N-acetyltransferase: argJ.

Glycolysis, core module involving three-carbon compounds (module M00002, complete in this genome)
1. Glycerone phosphate <=> D-Glyceraldehyde 3-phosphate. D-Glyceraldehyde 3-phosphate <=> Glycerone phosphate (R01015, EC 5.3.1.1). Catalysed by triosephosphate isomerase (TIM): tpiA (Bra3105_02735).
2. D-Glyceraldehyde 3-phosphate <=> 3-Phospho-D-glyceroyl phosphate. D-Glyceraldehyde 3-phosphate + Orthophosphate + NAD+ <=> 3-Phospho-D-glyceroyl phosphate + NADH + H+ (R01061, EC 1.2.1.12). Catalysed by glyceraldehyde 3-phosphate dehydrogenase (phosphorylating): gap (Bra3105_02745), gap (Bra3105_12590), Bra3105_14835.
3. 3-Phospho-D-glyceroyl phosphate <=> 3-Phospho-D-glycerate. ATP + 3-Phospho-D-glycerate <=> ADP + 3-Phospho-D-glyceroyl phosphate (R01512, EC 2.7.2.3). Catalysed by phosphoglycerate kinase: Bra3105_02740.
4. 3-Phospho-D-glycerate <=> 2-Phospho-D-glycerate. 2-Phospho-D-glycerate <=> 3-Phospho-D-glycerate (R01518, EC 5.4.2.11). Catalysed by 2,3-bisphosphoglycerate-dependent phosphoglycerate mutase: Bra3105_15430.
5. 2-Phospho-D-glycerate <=> Phosphoenolpyruvate. 2-Phospho-D-glycerate <=> Phosphoenolpyruvate + H2O (R00658, EC 4.2.1.11). Catalysed by enolase 1/2/3: eno (Bra3105_03675).
6. Phosphoenolpyruvate => Pyruvate. ATP + Pyruvate <=> ADP + Phosphoenolpyruvate (R00200, EC 2.7.1.40). Catalysed by pyruvate kinase: pyk (Bra3105_02865).

Threonine biosynthesis, aspartate => homoserine => threonine (module M00018, complete in this genome)
1. L-Aspartate => 4-Phospho-L-aspartate. Reaction R00480 (Bra3105_08500), as in step 1 of module M00016.
2. 4-Phospho-L-aspartate => L-Aspartate 4-semialdehyde. Reaction R02291 (Bra3105_08495), as in step 2 of module M00016.
3. L-Aspartate 4-semialdehyde => L-Homoserine. L-Homoserine + NAD+ <=> L-Aspartate 4-semialdehyde + NADH + H+ (R01773, EC 1.1.1.3). Catalysed by homoserine dehydrogenase: Bra3105_00575. Alternatively: L-Homoserine + NADP+ <=> L-Aspartate 4-semialdehyde + NADPH + H+ (R01775, EC 1.1.1.3). Catalysed by homoserine dehydrogenase: Bra3105_00575.
4. L-Homoserine => O-Phospho-L-homoserine. ATP + L-Homoserine <=> ADP + O-Phospho-L-homoserine (R01771, EC 2.7.1.39). Catalysed by homoserine kinase: thrB (Bra3105_00585).
5. O-Phospho-L-homoserine => L-Threonine. O-Phospho-L-homoserine + H2O <=> L-Threonine + Orthophosphate (R01466, EC 4.2.3.1). Catalysed by threonine synthase: thrC (Bra3105_00580).

Pentose phosphate pathway, non-oxidative phase, fructose-6P => ribose-5P (module M00007, complete in this genome)
1. D-Fructose 6-phosphate + D-Glyceraldehyde 3-phosphate <=> D-Erythrose 4-phosphate + D-Xylulose 5-phosphate (R01067, EC 2.2.1.1). Catalysed by transketolase: tkt (Bra3105_02710).
2. D-Erythrose 4-phosphate + D-Fructose 6-phosphate <=> Sedoheptulose 7-phosphate + D-Glyceraldehyde 3-phosphate. Sedoheptulose 7-phosphate + D-Glyceraldehyde 3-phosphate <=> D-Erythrose 4-phosphate + D-Fructose 6-phosphate (R08575, EC 2.2.1.2). Catalysed by transaldolase: tal (Bra3105_02715).
3. Sedoheptulose 7-phosphate + D-Glyceraldehyde 3-phosphate <=> D-Ribose 5-phosphate + D-Xylulose 5-phosphate (R01641, EC 2.2.1.1). Catalysed by transketolase: tkt.
4. D-Xylulose 5-phosphate <=> D-Ribulose 5-phosphate. D-Ribulose 5-phosphate <=> D-Xylulose 5-phosphate (R01529, EC 5.1.3.1). Catalysed by ribulose-phosphate 3-epimerase: rpe (Bra3105_02255).
5. D-Ribulose 5-phosphate <=> D-Ribose 5-phosphate. D-Ribose 5-phosphate <=> D-Ribulose 5-phosphate (R01056, EC 5.3.1.6). Catalysed by ribose 5-phosphate isomerase B: Bra3105_04435, Bra3105_09100, Bra3105_11335.

Serine biosynthesis, glycerate-3P => serine (module M00020, complete in this genome)
1. 3-Phospho-D-glycerate <=> 3-Phosphonooxypyruvate. 3-Phospho-D-glycerate + NAD+ <=> 3-Phosphonooxypyruvate + NADH + H+ (R01513, EC 1.1.1.95). Catalysed by D-3-phosphoglycerate dehydrogenase / 2-oxoglutarate reductase: serA (Bra3105_00995), Bra3105_11330, Bra3105_14535.
2. 3-Phosphonooxypyruvate <=> O-Phospho-L-serine. O-Phospho-L-serine + 2-Oxoglutarate <=> 3-Phosphonooxypyruvate + L-Glutamate (R04173, EC 2.6.1.52). Catalysed by phosphoserine aminotransferase: serC (Bra3105_03635).
3. O-Phospho-L-serine => L-Serine. O-Phospho-L-serine + H2O <=> L-Serine + Orthophosphate (R00582, EC 3.1.3.3). Catalysed by phosphoserine phosphatase: serB (Bra3105_02365).

Citrate cycle, first carbon oxidation, oxaloacetate => 2-oxoglutarate (module M00010, complete in this genome)
1. Oxaloacetate + Acetyl-CoA => Citrate. Citrate + CoA <=> Acetyl-CoA + H2O + Oxaloacetate (R00351, EC 2.3.3.1). Catalysed by citrate synthase: Bra3105_04355, Bra3105_04750.
2. Citrate => Isocitrate. Citrate <=> cis-Aconitate + H2O (R01325, EC 4.2.1.3). Catalysed by aconitate hydratase: Bra3105_03080, Bra3105_13115. Then: Isocitrate <=> cis-Aconitate + H2O (R01900, EC 4.2.1.3). Catalysed by aconitate hydratase: Bra3105_03080, Bra3105_13115. Alternatively: Citrate <=> Isocitrate (R01324, EC 4.2.1.3). Catalysed by aconitate hydratase: Bra3105_03080, Bra3105_13115.
3. Isocitrate => 2-Oxoglutarate. Isocitrate + NADP+ <=> Oxalosuccinate + NADPH + H+ (R01899, EC 1.1.1.42). Catalysed by isocitrate dehydrogenase: Bra3105_16795. Then: Oxalosuccinate <=> 2-Oxoglutarate + CO2 (R00268, EC 1.1.1.42). Catalysed by isocitrate dehydrogenase: Bra3105_16795. Alternatively: Isocitrate + NADP+ <=> 2-Oxoglutarate + CO2 + NADPH + H+ (R00267, EC 1.1.1.42). Catalysed by isocitrate dehydrogenase: Bra3105_16795.

Arginine biosynthesis, ornithine => arginine (module M00844, complete in this genome)
1. Carbamoyl phosphate + L-Ornithine => L-Citrulline. Carbamoyl phosphate + L-Ornithine <=> Orthophosphate + L-Citrulline (R01398, EC 2.1.3.3). Catalysed by ornithine carbamoyltransferase: argF (Bra3105_16920).
2. L-Citrulline + L-Aspartate => N-(L-Arginino)succinate. ATP + L-Citrulline + L-Aspartate <=> AMP + Diphosphate + N-(L-Arginino)succinate (R01954, EC 6.3.4.5). Catalysed by argininosuccinate synthase: Bra3105_16930.
3. N-(L-Arginino)succinate => L-Arginine + Fumarate. N-(L-Arginino)succinate <=> Fumarate + L-Arginine (R01086, EC 4.3.2.1). Catalysed by argininosuccinate lyase: argH (Bra3105_16935).

Cysteine biosynthesis, serine => cysteine (module M00021, complete in this genome)
1. L-Serine => O-Acetyl-L-serine. L-Serine + Acetyl-CoA <=> O-Acetyl-L-serine + CoA (R00586, EC 2.3.1.30). Catalysed by serine O-acetyltransferase: cysE (Bra3105_04250).
2. O-Acetyl-L-serine + Hydrogen sulfide => L-Cysteine. O-Acetyl-L-serine + Hydrogen sulfide <=> L-Cysteine + Acetate (R00897, EC 2.5.1.47). Catalysed by cysteine synthase: cysK (Bra3105_04255), Bra3105_05770.

Methionine biosynthesis, aspartate => homoserine => methionine (module M00017, partly present)
1. L-Aspartate => 4-Phospho-L-aspartate. Reaction R00480 (Bra3105_08500), as in step 1 of module M00016.
2. 4-Phospho-L-aspartate => L-Aspartate 4-semialdehyde. Reaction R02291 (Bra3105_08495), as in step 2 of module M00016.
3. L-Aspartate 4-semialdehyde => L-Homoserine. Reaction R01773 (Bra3105_00575), as in step 3 of module M00018. Alternatively: Reaction R01775 (Bra3105_00575), as in step 3 of module M00018.
4. L-Homoserine => O-Succinyl-L-homoserine. Succinyl-CoA + L-Homoserine <=> CoA + O-Succinyl-L-homoserine (R01777, EC 2.3.1.46). Catalysed by homoserine O-acetyltransferase/O-succinyltransferase: Bra3105_03230.
5. O-Succinyl-L-homoserine => L-Cystathionine. Reaction R03260. No gene is listed for this step.
6. From the product of step 3: L-Homoserine => O-Phospho-L-homoserine. Reaction R01771 (thrB), as in step 4 of module M00018.
7. O-Phospho-L-homoserine => L-Cystathionine. Reaction R13363. No gene is listed for this step.
8. L-Cystathionine => L-Homocysteine. L-Cystathionine + H2O <=> L-Homocysteine + Ammonia + Pyruvate (R01286, EC 4.4.1.13). Catalysed by cysteine-S-conjugate beta-lyase: Bra3105_15105; cysteine-S-conjugate beta-lyase: Bra3105_12820.
9. L-Homocysteine => L-Methionine. 5-Methyltetrahydropteroyltri-L-glutamate + L-Homocysteine <=> Tetrahydropteroyltri-L-glutamate + L-Methionine (R04405, EC 2.1.1.14). Catalysed by 5-methyltetrahydropteroyltriglutamate--homocysteine methyltransferase: Bra3105_04215, metE (Bra3105_09485).

Histidine biosynthesis, PRPP => histidine (module M00026, partly present)
1. 5-Phospho-alpha-D-ribose 1-diphosphate => 1-(5-Phospho-D-ribosyl)-ATP. 1-(5-Phospho-D-ribosyl)-ATP + Diphosphate <=> ATP + 5-Phospho-alpha-D-ribose 1-diphosphate (R01071, EC 2.4.2.17). Catalysed by ATP phosphoribosyltransferase: hisG (Bra3105_02270).
2. 1-(5-Phospho-D-ribosyl)-ATP => Phosphoribosyl-AMP. 1-(5-Phospho-D-ribosyl)-ATP + H2O <=> Phosphoribosyl-AMP + Diphosphate (R04035, EC 3.6.1.31). Catalysed by phosphoribosyl-ATP pyrophosphohydrolase: Bra3105_02265.
3. Phosphoribosyl-AMP => 5-(5-Phospho-D-ribosylaminoformimino)-1-(5-phosphoribosyl)-imidazole-4-carboxamide. Reaction R04037. No gene is listed for this step.
4. 5-(5-Phospho-D-ribosylaminoformimino)-1-(5-phosphoribosyl)-imidazole-4-carboxamide <=> N-(5'-Phospho-D-1'-ribulosylformimino)-5-amino-1-(5''-phospho-D-ribosyl)-4-imidazolecarboxamide (R04640, EC 5.3.1.16). Catalysed by phosphoribosyl isomerase A: priA (Bra3105_16835).
5. N-(5'-Phospho-D-1'-ribulosylformimino)-5-amino-1-(5''-phospho-D-ribosyl)-4-imidazolecarboxamide => D-erythro-1-(Imidazol-4-yl)glycerol 3-phosphate. N-(5'-Phospho-D-1'-ribulosylformimino)-5-amino-1-(5''-phospho-D-ribosyl)-4-imidazolecarboxamide + L-Glutamine <=> D-erythro-1-(Imidazol-4-yl)glycerol 3-phosphate + 1-(5'-Phosphoribosyl)-5-amino-4-imidazolecarboxamide + L-Glutamate (R04558, EC 4.3.2.10). Catalysed by imidazole glycerol-phosphate synthase subunit HisF: hisF (Bra3105_03175); imidazole glycerol-phosphate synthase subunit HisH: hisH (Bra3105_16825).
6. D-erythro-1-(Imidazol-4-yl)glycerol 3-phosphate => 3-(Imidazol-4-yl)-2-oxopropyl phosphate. D-erythro-1-(Imidazol-4-yl)glycerol 3-phosphate <=> 3-(Imidazol-4-yl)-2-oxopropyl phosphate + H2O (R03457, EC 4.2.1.19). Catalysed by imidazoleglycerol-phosphate dehydratase: hisB (Bra3105_16815).
7. 3-(Imidazol-4-yl)-2-oxopropyl phosphate => L-Histidinol phosphate. L-Histidinol phosphate + 2-Oxoglutarate <=> 3-(Imidazol-4-yl)-2-oxopropyl phosphate + L-Glutamate (R03243, EC 2.6.1.9). Catalysed by histidinol-phosphate aminotransferase: Bra3105_07155, Bra3105_16810.
8. L-Histidinol phosphate => L-Histidinol. L-Histidinol phosphate + H2O <=> L-Histidinol + Orthophosphate (R03013, EC 3.1.3.15). Catalysed by histidinol-phosphatase (PHP family): Bra3105_14030; histidinol-phosphatase: Bra3105_00490.
9. L-Histidinol => L-Histidinal. L-Histidinol + NAD+ <=> L-Histidinal + NADH + H+ (R03012, EC 1.1.1.23). Catalysed by histidinol dehydrogenase: hisD (Bra3105_16800).
10. L-Histidinal => L-Histidine. L-Histidinal + H2O + NAD+ <=> L-Histidine + NADH + H+ (R01163, EC 1.1.1.23). Catalysed by histidinol dehydrogenase: hisD.

Tryptophan biosynthesis, chorismate => tryptophan (module M00023, partly present)
1. Chorismate => Anthranilate. Chorismate + Ammonia <=> Anthranilate + Pyruvate + H2O (R00985, EC 4.1.3.27). Catalysed by anthranilate synthase component I: Bra3105_02915. Alternatively: Chorismate + L-Glutamine <=> Anthranilate + Pyruvate + L-Glutamate (R00986, EC 4.1.3.27). Catalysed by anthranilate synthase component I: Bra3105_02915.
2. Anthranilate => N-(5-Phospho-D-ribosyl)anthranilate. N-(5-Phospho-D-ribosyl)anthranilate + Diphosphate <=> Anthranilate + 5-Phospho-alpha-D-ribose 1-diphosphate (R01073, EC 2.4.2.18). Catalysed by anthranilate phosphoribosyltransferase: trpD (Bra3105_03295).
3. N-(5-Phospho-D-ribosyl)anthranilate <=> 1-(2-Carboxyphenylamino)-1-deoxy-D-ribulose 5-phosphate (R03509, EC 5.3.1.24). Catalysed by phosphoribosyl isomerase A: priA.
4. 1-(2-Carboxyphenylamino)-1-deoxy-D-ribulose 5-phosphate => Indoleglycerol phosphate. 1-(2-Carboxyphenylamino)-1-deoxy-D-ribulose 5-phosphate <=> Indoleglycerol phosphate + CO2 + H2O (R03508, EC 4.1.1.48). Catalysed by indole-3-glycerol phosphate synthase: trpC (Bra3105_02895).
5. Indoleglycerol phosphate => L-Tryptophan. L-Serine + Indoleglycerol phosphate <=> L-Tryptophan + D-Glyceraldehyde 3-phosphate + H2O (R02722, EC 4.2.1.20). Catalysed by tryptophan synthase alpha chain: trpA (Bra3105_02885); tryptophan synthase beta chain: trpB (Bra3105_02890).

Shikimate pathway, phosphoenolpyruvate + erythrose-4P => chorismate (module M00022, partly present)
1. Phosphoenolpyruvate + D-Erythrose 4-phosphate => 2-Dehydro-3-deoxy-D-arabino-heptonate 7-phosphate. Phosphoenolpyruvate + D-Erythrose 4-phosphate + H2O <=> 2-Dehydro-3-deoxy-D-arabino-heptonate 7-phosphate + Orthophosphate (R01826, EC 2.5.1.54). Catalysed by 3-deoxy-7-phosphoheptulonate synthase: Bra3105_03255.
2. 2-Dehydro-3-deoxy-D-arabino-heptonate 7-phosphate => 3-Dehydroquinate. 2-Dehydro-3-deoxy-D-arabino-heptonate 7-phosphate <=> 3-Dehydroquinate + Orthophosphate (R03083, EC 4.2.3.4). Catalysed by 3-dehydroquinate synthase: aroB (Bra3105_02815).
3. 3-Dehydroquinate => 3-Dehydroshikimate. Reaction R03084. No gene is listed for this step.
4. 3-Dehydroshikimate => Shikimate. Reaction R02413. No gene is listed for this step.
5. Shikimate => Shikimate 3-phosphate. ATP + Shikimate <=> ADP + Shikimate 3-phosphate (R02412, EC 2.7.1.71). Catalysed by shikimate kinase: Bra3105_02820.
6. Shikimate 3-phosphate => 5-O-(1-Carboxyvinyl)-3-phosphoshikimate. Phosphoenolpyruvate + Shikimate 3-phosphate <=> Orthophosphate + 5-O-(1-Carboxyvinyl)-3-phosphoshikimate (R03460, EC 2.5.1.19). Catalysed by 3-phosphoshikimate 1-carboxyvinyltransferase: aroA (Bra3105_00500).
7. 5-O-(1-Carboxyvinyl)-3-phosphoshikimate => Chorismate. 5-O-(1-Carboxyvinyl)-3-phosphoshikimate <=> Chorismate + Orthophosphate (R01714, EC 4.2.3.5). Catalysed by chorismate synthase: aroC (Bra3105_02825).

Phenylalanine biosynthesis, chorismate => phenylpyruvate => phenylalanine (module M00024, partly present)
1. Chorismate <=> Prephenate (R01715, EC 5.4.99.5). Catalysed by chorismate mutase: Bra3105_05575.
2. Prephenate => Phenylpyruvate. Prephenate <=> Phenylpyruvate + H2O + CO2 (R01373, EC 4.2.1.51). Catalysed by prephenate dehydratase: pheA (Bra3105_14365).
3. Phenylpyruvate => L-Phenylalanine. L-Phenylalanine + 2-Oxoglutarate <=> Phenylpyruvate + L-Glutamate (R00694, EC 2.6.1.1, 2.6.1.9). Catalysed by aspartate aminotransferase: Bra3105_15800; histidinol-phosphate aminotransferase: Bra3105_07155, Bra3105_16810.

Tyrosine biosynthesis, chorismate => HPP => tyrosine (module M00025, partly present)
1. Chorismate => Prephenate. Reaction R01715 (Bra3105_05575), as in step 1 of module M00024.
2. Prephenate => 3-(4-Hydroxyphenyl)pyruvate. Prephenate + NAD+ <=> 3-(4-Hydroxyphenyl)pyruvate + CO2 + NADH + H+ (R01728, EC 1.3.1.12). Catalysed by prephenate dehydrogenase: Bra3105_02685.
3. 3-(4-Hydroxyphenyl)pyruvate => L-Tyrosine. L-Tyrosine + 2-Oxoglutarate <=> 3-(4-Hydroxyphenyl)pyruvate + L-Glutamate (R00734, EC 2.6.1.1, 2.6.1.9). Catalysed by aspartate aminotransferase: Bra3105_15800; histidinol-phosphate aminotransferase: Bra3105_07155, Bra3105_16810.

Formaldehyde assimilation, ribulose monophosphate pathway (module M00345, partly present)
1. D-Ribulose 5-phosphate + Formaldehyde <=> D-arabino-Hex-3-ulose 6-phosphate (R05338, EC 4.1.2.43). Catalysed by 3-hexulose-6-phosphate synthase: Bra3105_16385.
2. D-arabino-Hex-3-ulose 6-phosphate <=> D-Fructose 6-phosphate (R05339, EC 5.3.1.27). Catalysed by 6-phospho-3-hexuloisomerase: hxlB (Bra3105_16390).
3. D-Fructose 6-phosphate <=> D-Fructose 1,6-bisphosphate. Reaction R00756. No gene is listed for this step.
4. D-Fructose 1,6-bisphosphate <=> D-Glyceraldehyde 3-phosphate. D-Fructose 1,6-bisphosphate <=> Glycerone phosphate + D-Glyceraldehyde 3-phosphate (R01068, EC 4.1.2.13). Catalysed by fructose-bisphosphate aldolase, class II: fbaA (Bra3105_07295), Bra3105_13770.

Isoleucine biosynthesis, pyruvate => 2-oxobutanoate (module M00535, partly present)
1. Pyruvate => (R)-2-Methylmalate. Reaction R07399. No gene is listed for this step.
2. (R)-2-Methylmalate => 2-Methylmaleate. (R)-2-Methylmalate <=> 2-Methylmaleate + H2O (R03896, EC 4.2.1.35). Catalysed by 3-isopropylmalate/(R)-2-methylmalate dehydratase large subunit: leuC (Bra3105_01160); 3-isopropylmalate/(R)-2-methylmalate dehydratase small subunit: leuD (Bra3105_01165).
3. 2-Methylmaleate => D-erythro-3-Methylmalate. 2-Methylmaleate + H2O <=> D-erythro-3-Methylmalate (R03898, EC 4.2.1.35). Catalysed by 3-isopropylmalate/(R)-2-methylmalate dehydratase large subunit: leuC; 3-isopropylmalate/(R)-2-methylmalate dehydratase small subunit: leuD.
4. D-erythro-3-Methylmalate => 2-Oxobutanoate. 2-Oxobutanoate + CO2 + NADH + H+ <=> D-erythro-3-Methylmalate + NAD+ (R00994, EC 1.1.1.85). Catalysed by 3-isopropylmalate dehydrogenase: Bra3105_01000.

Proline biosynthesis, glutamate => proline (module M00015, partly present)
1. L-Glutamate => L-Glutamyl 5-phosphate. ATP + L-Glutamate <=> ADP + L-Glutamyl 5-phosphate (R00239, EC 2.7.2.11). Catalysed by glutamate 5-kinase: proB (Bra3105_01480).
2. L-Glutamyl 5-phosphate => L-Glutamate 5-semialdehyde. L-Glutamate 5-semialdehyde + Orthophosphate + NADP+ <=> L-Glutamyl 5-phosphate + NADPH + H+ (R03313, EC 1.2.1.41). Catalysed by glutamate-5-semialdehyde dehydrogenase: Bra3105_01495.
3. L-Glutamate 5-semialdehyde => (S)-1-Pyrroline-5-carboxylate. L-Glutamate 5-semialdehyde <=> (S)-1-Pyrroline-5-carboxylate + H2O (R03314). Non-enzymatic.
4. (S)-1-Pyrroline-5-carboxylate => L-Proline. Reaction R01251. No gene is listed for this step.

Further reactions
- N-Acetyl-L-citrulline => L-Citrulline. N-Acetyl-L-citrulline + H2O <=> Acetate + L-Citrulline (R09107, EC 3.5.1.16). Catalysed by acetylornithine deacetylase: Bra3105_10065.
- L-Threonine => 2-Oxobutanoate. L-Threonine <=> 2-Oxobutanoate + Ammonia (R00996, EC 4.3.1.19). Catalysed by threonine dehydratase: Bra3105_05740.
- L-Methionine => S-Adenosyl-L-methionine. Orthophosphate + Diphosphate + S-Adenosyl-L-methionine <=> ATP + L-Methionine + H2O (R00177, EC 2.5.1.6). Catalysed by S-adenosylmethionine synthetase: metK (Bra3105_02925).
- S-Ribosyl-L-homocysteine => L-Homocysteine. S-Ribosyl-L-homocysteine <=> (S)-4,5-Dihydroxypentane-2,3-dione + L-Homocysteine (R01291, EC 4.4.1.21). Catalysed by S-ribosylhomocysteine lyase: Bra3105_03785.
- L-Arogenate => L-Phenylalanine. L-Arogenate <=> L-Phenylalanine + H2O + CO2 (R00691, EC 4.2.1.51). Catalysed by prephenate dehydratase: pheA.
- L-Serine + L-Homocysteine => L-Cystathionine. L-Serine + L-Homocysteine <=> L-Cystathionine + H2O (R01290, EC 4.2.1.22). Catalysed by cystathionine beta-synthase: Bra3105_01530.
- D-Ribose 5-phosphate => 5-Phospho-alpha-D-ribose 1-diphosphate. ATP + D-Ribose 5-phosphate <=> AMP + 5-Phospho-alpha-D-ribose 1-diphosphate (R01049, EC 2.7.6.1). Catalysed by ribose-phosphate pyrophosphokinase: Bra3105_03700.
- L-Aspartate 4-semialdehyde => L-2,4-Diaminobutanoate. L-Glutamate + L-Aspartate 4-semialdehyde <=> 2-Oxoglutarate + L-2,4-Diaminobutanoate (R06977, EC 2.6.1.76). Catalysed by diaminobutyrate-2-oxoglutarate transaminase: Bra3105_06055.
- 3-Methyl-2-oxobutanoic acid => alpha-Isopropylmalate. alpha-Isopropylmalate + CoA <=> Acetyl-CoA + 3-Methyl-2-oxobutanoic acid + H2O (R01213, EC 2.3.3.13). Catalysed by 2-isopropylmalate synthase: leuA (Bra3105_01775).
- alpha-Isopropylmalate => (2R,3S)-3-Isopropylmalate. (2R,3S)-3-Isopropylmalate <=> alpha-Isopropylmalate (R10170, EC 4.2.1.33). Catalysed by 3-isopropylmalate/(R)-2-methylmalate dehydratase large subunit: leuC; 3-isopropylmalate/(R)-2-methylmalate dehydratase small subunit: leuD.
- (2R,3S)-3-Isopropylmalate => 4-Methyl-2-oxopentanoate. (2R,3S)-3-Isopropylmalate + NAD+ <=> 4-Methyl-2-oxopentanoate + CO2 + NADH + H+ (R10052, EC 1.1.1.85). Catalysed by 3-isopropylmalate dehydrogenase: Bra3105_01000.
- L-Aspartate <=> Oxaloacetate. L-Aspartate + 2-Oxoglutarate <=> Oxaloacetate + L-Glutamate (R00355, EC 2.6.1.1). Catalysed by aspartate aminotransferase: Bra3105_15800.
- L-Glutamate => L-Glutamine. ATP + L-Glutamate + Ammonia <=> ADP + Orthophosphate + L-Glutamine (R00253, EC 6.3.1.2). Catalysed by glutamine synthetase: Bra3105_02015, glnA (Bra3105_02065).
- L-Glutamine => L-Glutamate. 2 L-Glutamate + NADP+ <=> L-Glutamine + 2-Oxoglutarate + NADPH + H+ (R00114, EC 1.4.1.13). Catalysed by glutamate synthase (NADPH) large chain: gltB (Bra3105_02875); glutamate synthase (NADPH) small chain: Bra3105_02870.
- Glycine <=> L-Serine. 5,10-Methylenetetrahydrofolate + Glycine + H2O <=> Tetrahydrofolate + L-Serine (R00945, EC 2.1.2.1). Catalysed by glycine hydroxymethyltransferase: Bra3105_17075.
- L-Serine => Pyruvate. L-Serine <=> Pyruvate + Ammonia (R00220, EC 4.3.1.17, 4.3.1.19). Catalysed by L-serine dehydratase: Bra3105_04115; threonine dehydratase: Bra3105_05740.
- L-Ornithine => L-Proline. L-Ornithine <=> L-Proline + Ammonia (R00671, EC 4.3.1.12). Catalysed by ornithine cyclodeaminase: Bra3105_14300.
- 2-Oxoglutarate <=> L-Glutamate. L-Alanine + 2-Oxoglutarate <=> Pyruvate + L-Glutamate (R00258, EC 2.6.1.2). Catalysed by alanine-synthesizing transaminase: Bra3105_07880.
- O-Phospho-L-serine => L-Cysteine. O-Phospho-L-serine + Hydrogen sulfide <=> L-Cysteine + Orthophosphate (R07274, EC 2.5.1.47). Catalysed by cysteine synthase: cysK, Bra3105_05770.
- L-Histidinol => L-Histidine. L-Histidinol + 2 NAD+ + H2O <=> L-Histidine + 2 NADH + 2 H+ (R01158, EC 1.1.1.23). Catalysed by histidinol dehydrogenase: hisD.
- L-Leucine <=> 4-Methyl-2-oxopentanoate. L-Leucine + 2-Oxoglutarate <=> 4-Methyl-2-oxopentanoate + L-Glutamate (R01090, EC 2.6.1.42). Catalysed by branched-chain amino acid aminotransferase: Bra3105_01005.

Modules complete in this genome
- Valine/isoleucine biosynthesis, pyruvate => valine / 2-oxobutanoate => isoleucine (M00019)
- Serine biosynthesis, glycerate-3P => serine (M00020)
- Cysteine biosynthesis, serine => cysteine (M00021)
- Ornithine biosynthesis, glutamate => ornithine (M00028)
- Citrate cycle, first carbon oxidation, oxaloacetate => 2-oxoglutarate (M00010)
- Glycolysis, core module involving three-carbon compounds (M00002)
- PRPP biosynthesis, ribose-5P => PRPP (M00005)
- Pentose phosphate pathway, non-oxidative phase, fructose-6P => ribose-5P (M00007)
- Lysine biosynthesis, succinyl-DAP pathway, aspartate => lysine (M00016)
- Threonine biosynthesis, aspartate => homoserine => threonine (M00018)
- Isoleucine biosynthesis, threonine => 2-oxobutanoate => isoleucine (M00570)
- Leucine biosynthesis, 2-oxoisovalerate => 2-oxoisocaproate (M00432)
- Arginine biosynthesis, ornithine => arginine (M00844)
